Vitamin B6 metabolism - Rossellomorea sp. DA94
KEGG pathway rod00750
Organism: Rossellomorea sp. DA94 (Prokaryotes > Bacteria > Bacilli > Rossellomorea)
The steps and any description are KEGG's general ones. This genome's genes are matched to them by orthology.
Only part of this genome's gene assignments is listed here.
Class: Metabolism > Metabolism of cofactors and vitamins

[Reactions]
  2-Oxo-3-hydroxy-4-phosphobutanoate <=> O-Phospho-4-hydroxy-L-threonine. O-Phospho-4-hydroxy-L-threonine + 2-Oxoglutarate <=> 2-Oxo-3-hydroxy-4-phosphobutanoate + L-Glutamate (R05085, EC 2.6.1.52). Catalysed by phosphoserine aminotransferase: serC (P8596_21060).
  D-Ribose 5-phosphate + D-Glyceraldehyde 3-phosphate + L-Glutamine => Pyridoxal phosphate. D-Ribose 5-phosphate + D-Glyceraldehyde 3-phosphate + L-Glutamine <=> Pyridoxal phosphate + L-Glutamate + 3 H2O + Orthophosphate (R10089, EC 4.3.3.6). Catalysed by pyridoxal 5'-phosphate synthase pdxS subunit: pdxS (P8596_00090); pyridoxal 5'-phosphate synthase pdxT subunit: pdxT (P8596_00095).
  O-Phospho-4-hydroxy-L-threonine => 4-Hydroxy-L-threonine. O-Phospho-4-hydroxy-L-threonine + H2O <=> 4-Hydroxy-L-threonine + Orthophosphate (R05086, EC 4.2.3.1). Catalysed by threonine synthase: thrC (P8596_02465).
  Pyridoxal => Pyridoxal phosphate. ATP + Pyridoxal <=> ADP + Pyridoxal phosphate (R00174, EC 2.7.1.35). Catalysed by pyridoxine kinase: pdxK (P8596_23185).
  Pyridoxine => Pyridoxine phosphate. ATP + Pyridoxine <=> ADP + Pyridoxine phosphate (R01909, EC 2.7.1.35). Catalysed by pyridoxine kinase: pdxK.
  Pyridoxamine => Pyridoxamine phosphate. ATP + Pyridoxamine <=> ADP + Pyridoxamine phosphate (R02493, EC 2.7.1.35). Catalysed by pyridoxine kinase: pdxK.

[Modules complete in this genome]
  Pyridoxal phosphate biosynthesis, R5P + glyceraldehyde-3P + glutamine => pyridoxal-P (M00916)
